One subsystem of Path2Models BMID000000142430, a genome-scale metabolic model of Helicobacter pylori OK310: 2 reactions and 1 gene.
The model assigns no subsystems; reactions are grouped by the KEGG pathway of their KEGG reaction, so a group may be only a fragment of its pathway. Arrows are two-way because the pipeline did not curate directions.

- H(+) + H2O + 2-phenylacetamide <=> H(+) + NH4(+) + phenylacetate in the intracellular. 2-phenylacetamide amidohydrolase (EC 3.5.1.4), encoded by HPOK310_0300. KEGG R02540.
- H2O + acrylamide <=> acrylate + NH4(+) in the intracellular. R05551 (EC 3.5.1.4, 3.5.1.49), encoded by HPOK310_0300. KEGG R05551.

Subsystem: Styrene degradation